Riboflavin metabolism in Saccharomyces cerevisiae S288C
Subsystem of Results_151012_glucose_0.25_iMM904_NADcorrected_1127_FTHFLm_YPD (tlawrence3/Tasmanian-Devil), a genome-scale metabolic model of Saccharomyces cerevisiae S288C. It holds 4 reactions and 5 genes.
The model file names no subsystems; reactions are grouped by the subsystem or pathway that their identifiers have in BiGG, VMH, KEGG or MetaCyc, so a group may be only a fragment of its pathway.

reaction | equation | compartment | EC | gene rule | PMID
R_ACP1e: Acid phosphatase  extracellular  secreted | FMN + H2O → Phosphate + Riboflavin | extracellular space | 3.1.3.102, 3.1.3.2 | PHO5 or PHO11 | -
R_GTPCII: GTP cyclohydrolase II | GTP + 3 H2O → 2 5 Diamino 6 hydroxy 4 5 phosphoribosylamino pyrimidine + Formate + 2 H + Diphosphate | cytosol | - | RIB1 | -
R_DROPPRy: 2 5 diamino 6 ribosylamino 4 3H  pyrimidinone 5  phosphate reductase  nadph | 2 5 Diamino 6 hydroxy 4 5 phosphoribosylamino pyrimidine + H + Nicotinamide adenine dinucleotide phosphate reduced → 2 5 diamino 6 ribitylamino 4 3H pyrimidinone 5 phosphate + NADP+ | cytosol | - | RIB7 | -
R_DRTPPD: 2 5 diamino 6 ribitylamino 4 3H  pyrimidinone 5  phosphate deaminase | 2 5 diamino 6 ribitylamino 4 3H pyrimidinone 5 phosphate + H2O + H → 5 Amino 6 5 phosphoribitylamino uracil + Ammonium | cytosol | - | RIB2 | -